Phenylobacterium-zucineum (paromita98/RECONSTRUCTION-OF-GENOME-SCALE-METABOLIC-MODEL): adlupulone and adhumulone biosynthesis
Organism: Phenylobacterium zucineum
3 reactions and 2 genes.

- ATP + CoA + Acetate -> H+ + AMP + PPi + Acetyl-CoA in the cytosol. Acetate:CoA ligase (AMP-forming) (EC 6.2.1.1), encoded by NC_011144_1_3239391_3241313 or NC_011144_1_3860607_3862535.
- ATP + Acetate -> PPi + Acetyl adenylate in the cytosol. ATP:acetate adenylyltransferase (EC 6.2.1.1), encoded by NC_011144_1_3239391_3241313 or NC_011144_1_3860607_3862535.
- CoA + Acetyl adenylate -> H+ + AMP + Acetyl-CoA in the cytosol. acetyl adenylate:CoA acetyltransferase (EC 6.2.1.1), encoded by NC_011144_1_3239391_3241313 or NC_011144_1_3860607_3862535.

Genes: NC_011144_1_3239391_3241313, NC_011144_1_3860607_3862535